One subsystem of Listeria monocytogenes ATCC 19117 (complicatedZ/CGP), a genome-scale metabolic model of Listeria monocytogenes ATCC 19117: 11 reactions and 13 genes.

1. adenylsuccinate lyase, EC 4.3.2.2
   N6-(1,2-Dicarboxyethyl)-AMP <-> AMP + Fumarate  (cytosol)
   Genes: (WP_003726215.1 or ATE45_RS11510) or (WP_003726215.1 or ATE45_RS11510)

2. adenylosuccinate lyase, EC 4.3.2.2
   (S)-2-[5-Amino-1-(5-phospho-D-ribosyl)imidazole-4-carboxamido]succinate <-> 5-Amino-1-(5-Phospho-D-ribosyl)imidazole-4-carboxamide + Fumarate  (cytosol)
   Genes: (ATE45_RS11510 or WP_003726215.1) or (WP_003726215.1 or ATE45_RS11510)

3. Phosphoribosylaminoimidazolecarboxamide Formyltransferase, EC 2.1.2.3
   10-Formyltetrahydrofolate + 5-Amino-1-(5-Phospho-D-ribosyl)imidazole-4-carboxamide <-> 5-Formamido-1-(5-phospho-D-ribosyl)imidazole-4-carboxamide + 5,6,7,8-Tetrahydrofolate  (cytosol)
   Genes: 882095.3.1786_12.peg

4. IMP Cyclohydrolase, EC 2.1.2.3, 3.5.4.10
   H2O + IMP <-> 5-Formamido-1-(5-phospho-D-ribosyl)imidazole-4-carboxamide  (cytosol)
   Genes: 882095.3.1786_12.peg

5. Glutamine Phosphoribosyldiphosphate Amidotransferase, EC 2.4.2.14
   L-glutamine + H2O + 5-Phospho-alpha-D-ribose 1-diphosphate -> L-glutamate + Diphosphate + 5-Phospho-beta-D-ribosylamine  (cytosol)
   Genes: 882095.3.1789.peg

6. phosphoribosylglycinamide synthetase, EC 6.3.4.13
   ATP + Glycine + 5-Phospho-beta-D-ribosylamine -> ADP + N1-(5-Phospho-D-ribosyl)glycinamide + H+ + phosphate  (cytosol)
   Genes: 882095.3.1785.peg

7. phosphoribosylglycinamide formyltransferase, irreversible, EC 2.1.2.2
   10-Formyltetrahydrofolate + N1-(5-Phospho-D-ribosyl)glycinamide -> N2-Formyl-N1-(5-phospho-D-ribosyl)glycinamide + H+ + 5,6,7,8-Tetrahydrofolate  (cytosol)
   Genes: 882095.3.1787_3.peg

8. Phosphoribosylformylglycinamidine Synthase, EC 6.3.5.3
   ATP + N2-Formyl-N1-(5-phospho-D-ribosyl)glycinamide + L-glutamine + H2O -> ADP + 2-(Formamido)-N1-(5-phospho-D-ribosyl)acetamidine + L-glutamate + H+ + phosphate  (cytosol)
   Genes: 882095.3.1790_5.peg or 882095.3.1791_6.peg or 882095.3.1792_7.peg

9. phosphoribosylaminoimidazole synthase, EC 6.3.3.1
   ATP + 2-(Formamido)-N1-(5-phospho-D-ribosyl)acetamidine -> ADP + 5-amino-1-(5-phospho-D-ribosyl)imidazole + 2 H+ + phosphate  (cytosol)
   Genes: 882095.3.1788_8.peg

10. Phosphoribosylaminoimidazole carboxylase, EC 4.1.1.21
   5-amino-1-(5-phospho-D-ribosyl)imidazole + ATP + Bicarbonate -> 5-amino-1-(5-phospho-D-ribosyl)imidazole-4-carboxylate + ADP + H+ + phosphate  (cytosol)
   Genes: 882095.3.1795_9.peg or 882095.3.1796_22.peg

11. phosphoribosylaminoimidazolesuccinocarboxamide synthase, EC 6.3.2.6
   5-amino-1-(5-phospho-D-ribosyl)imidazole-4-carboxylate + L-aspartate + ATP -> (S)-2-[5-Amino-1-(5-phospho-D-ribosyl)imidazole-4-carboxamido]succinate + ADP + H+ + phosphate  (cytosol)
   Genes: 882095.3.1793_10.peg

Subsystem: Purine synthesis